Purine metabolism in Shigella flexneri 2002017
Subsystem of Shigella_0 (cgj-tang/MAMBO_MCMC_run), a genome-scale metabolic model of Shigella flexneri 2002017. It holds 69 reactions and 51 genes.
The model file names no subsystems; reactions are grouped by the subsystem or pathway that their identifiers have in BiGG, VMH, KEGG or MetaCyc, so a group may be only a fragment of its pathway.

reaction | equation | compartment | EC | gene rule | PMID
ATP:AMP phosphotransferase | ATP + AMP + H+ <=> 2 ADP | cytosol_0 | 2.7.4.3 | fig|591020.3.peg.489 | -
AMP phosphoribohydrolase | H2O + AMP <=> ribose-5-phosphate + Adenine | cytosol_0 | 3.2.2.4 | fig|591020.3.peg.2483 | -
Adenine aminohydrolase | H2O + H+ + Adenine => NH3 + HYXN | cytosol_0 | 3.5.4.2 | fig|591020.3.peg.4430 | -
IMP diphosphate phospho D ribosyltransferase | PRPP + HYXN => PPi + H+ + IMP | cytosol_0 | 2.4.2.8 | fig|591020.3.peg.137 | -
IMP:L-aspartate ligase (GDP-forming) | GTP + L-Aspartate + IMP => Phosphate + GDP + 2 H+ + Adenylosuccinate | cytosol_0 | 6.3.4.4 | fig|591020.3.peg.5075 | -
N6 1 2 dicarboxyethylAMP AMP lyase fumarate forming | Adenylosuccinate <=> AMP + Fumarate | cytosol_0 | 4.3.2.2 | (fig|591020.3.peg.1407) or (fig|591020.3.peg.1407) | -
1 5 Phosphoribosyl 5 amino 4 N succinocarboxamide imidazole AMP lyase | SAICAR <=> H+ + Fumarate + AICAR | cytosol_0 | 4.3.2.2 | (fig|591020.3.peg.1407) or (fig|591020.3.peg.1407) | -
10 Formyltetrahydrofolate 5 phosphoribosyl 5 amino 4 imidazolecarboxamide formyltransferase | 10-Formyltetrahydrofolate + AICAR <=> Tetrahydrofolate + FAICAR | cytosol_0 | 2.1.2.3 | (fig|591020.3.peg.4766) and (fig|591020.3.peg.4766) | -
10 Formyltetrahydrofolate 5 phosphoribosylglycinamide formyltransferase | 10-Formyltetrahydrofolate + GAR <=> H+ + Tetrahydrofolate + N-Formyl-GAR | cytosol_0 | 2.1.2.2 | (fig|591020.3.peg.3037) or (fig|591020.3.peg.3037) | -
5 Phosphoribosylformylglycinamide L glutamine amido ligase ADP forming | H2O + ATP + L-Glutamine + N-Formyl-GAR => ADP + Phosphate + L-Glutamate + H+ + 5'-Phosphoribosylformylglycinamidine | cytosol_0 | 6.3.5.3 | unknown gene and (fig|591020.3.peg.3104) and (fig|591020.3.peg.3104) | -
2 Formamido N1 5 phosphoribosylacetamidine cyclo ligase ADP forming | ATP + 5'-Phosphoribosylformylglycinamidine <=> ADP + Phosphate + H+ + AIR | cytosol_0 | 6.3.3.1 | (fig|591020.3.peg.3036) or (fig|591020.3.peg.3036) | -
IMP 1,2-hydrolase (decyclizing) | H2O + IMP <=> FAICAR | cytosol_0 | 2.1.2.3, 3.5.4.10 | (fig|591020.3.peg.4766) and (fig|591020.3.peg.4766) | -
Inosine 5'-monophosphate phosphohydrolase | H2O + IMP => Phosphate + Inosine | cytosol_0 | 3.1.3.5, 3.1.3.99 | (fig|591020.3.peg.495) or (fig|591020.3.peg.5405) | -
inosine phosphate alpha D ribosyltransferase | Phosphate + Inosine <=> HYXN + Ribose 1-phosphate | cytosol_0 | 2.4.2.1, 2.4.2.15 | fig|591020.3.peg.5170 | -
hypoxanthine NAD oxidoreductase | H2O + NAD + HYXN <=> NADH + H+ + XAN | cytosol_0 | 1.17.1.4 | ((fig|591020.3.peg.3399) or (fig|591020.3.peg.3400)) or (fig|591020.3.peg.3401) or (fig|591020.3.peg.3402) | -
xanthine:NAD+ oxidoreductase | H2O + NAD + XAN => NADH + H+ + Urate | cytosol_0 | 1.1.1.204, 1.17.1.4 | (fig|591020.3.peg.3402) and ((fig|591020.3.peg.3399) or (fig|591020.3.peg.3400)) and (fig|591020.3.peg.3401) | -
XMP:pyrophosphate phosphoribosyltransferase | PRPP + XAN => PPi + H+ + XMP | cytosol_0 | 2.4.2.22, 2.4.2.8 | (fig|591020.3.peg.137) or (fig|591020.3.peg.319) | -
Xanthosine 5'-phosphate phosphohydrolase | H2O + XMP => Phosphate + Xanthosine | cytosol_0 | 3.1.3.5 | (fig|591020.3.peg.495) or (fig|591020.3.peg.5405) | -
Xanthosine:orthophosphate ribosyltransferase | Phosphate + Xanthosine <=> XAN + Ribose 1-phosphate | cytosol_0 | 2.4.2.-, 2.4.2.1 | fig|591020.3.peg.5170 | -
guanosine phosphate alpha D ribosyltransferase | Phosphate + Guanosine <=> Guanine + Ribose 1-phosphate | cytosol_0 | 2.4.2.1, 2.4.2.15 | fig|591020.3.peg.5170 | -
GMP diphosphate 5 phospho alpha D ribosyltransferase | PRPP + Guanine => PPi + H+ + GMP | cytosol_0 | 2.4.2.22, 2.4.2.7, 2.4.2.8 | (fig|591020.3.peg.137) or (fig|591020.3.peg.319) | -
inosine 5 phosphate NADP oxidoreductase aminating | NADPH + 2 H+ + GMP => NADP + NH3 + IMP | cytosol_0 | 1.6.6.8, 1.7.1.7 | fig|591020.3.peg.114 | -
IMP:NAD+ oxidoreductase | H2O + NAD + IMP <=> NADH + H+ + XMP | cytosol_0 | 1.1.1.205 | fig|591020.3.peg.3049 | -
ATP:inosine 5'-phosphotransferase | ATP + Inosine <=> ADP + H+ + IMP | cytosol_0 | 2.7.1.73 | fig|591020.3.peg.492 | -
Guanosine 5'-monophosphate phosphohydrolase | H2O + GMP => Phosphate + Guanosine | cytosol_0 | 3.1.3.5 | (fig|591020.3.peg.495) or (fig|591020.3.peg.5405) | -
ATP guanosine 5 phosphotransferase | ATP + Guanosine <=> ADP + H+ + GMP | cytosol_0 | 2.7.1.73 | fig|591020.3.peg.492 | -
Guanosine 3',5'-cyclic phosphate 5'-nucleotidohydrolase | H2O + cGMP <=> H+ + GMP | cytosol_0 | 3.1.4.17, 3.1.4.35 | fig|591020.3.peg.3628 | -
ATP GMP phosphotransferase | ATP + H+ + GMP <=> ADP + GDP | cytosol_0 | 2.7.4.8 | (fig|591020.3.peg.4315) or (fig|591020.3.peg.4315) | -
Deoxyguanosine:orthophosphate ribosyltransferase | Phosphate + Deoxyguanosine <=> Guanine + deoxyribose-1-phosphate | cytosol_0 | 2.4.2.1, 2.4.2.4 | fig|591020.3.peg.5170 | -
Guanine aminohydrolase | H2O + H+ + Guanine => NH3 + XAN | cytosol_0 | 3.5.4.3 | fig|591020.3.peg.1991 | -
Deoxyadenosine:orthophosphate ribosyltransferase | Phosphate + Deoxyadenosine <=> Adenine + deoxyribose-1-phosphate | cytosol_0 | 2.4.2.1 | fig|591020.3.peg.5170 | -
AMP diphosphate phospho D ribosyltransferase | PRPP + Adenine => PPi + AMP + H+ | cytosol_0 | 2.4.2.7, 2.4.2.8 | fig|591020.3.peg.484 | -
Adenosine phosphate alpha D ribosyltransferase | Phosphate + Adenosine <=> Adenine + Ribose 1-phosphate | cytosol_0 | 2.4.2.1 | fig|591020.3.peg.5170 | -
Deoxyinosine:orthophosphate ribosyltransferase | Phosphate + Deoxyinosine <=> HYXN + deoxyribose-1-phosphate | cytosol_0 | 2.4.2.1, 2.4.2.4 | fig|591020.3.peg.5170 | -
2'-Deoxyguanosine 5'-monophosphate phosphohydrolase | H2O + dGMP => Phosphate + Deoxyguanosine | cytosol_0 | 3.1.3.5 | (fig|591020.3.peg.5405) or (fig|591020.3.peg.495) | -
2 Deoxyguanosine 5 triphosphate oxydized thioredoxin 2 oxidoreductase | GTP + trdrd => H2O + dGTP + trdox | cytosol_0 | 1.17.4.2 | fig|591020.3.peg.4986 | -
ATP dGDP phosphotransferase | ATP + dGDP <=> ADP + dGTP | cytosol_0 | 2.7.4.6 | fig|591020.3.peg.3059 | -
5 phosphoribosylamine diphosphate phospho alpha D ribosyltransferase glutamate amidating | H2O + L-Glutamine + PRPP => PPi + L-Glutamate + H+ + 5-Phosphoribosylamine | cytosol_0 | 2.4.2.14 | (fig|591020.3.peg.2856) or (fig|591020.3.peg.1540) | -
5-Phospho-D-ribosylamine:glycine ligase (ADP-forming) | ATP + Glycine + 5-Phosphoribosylamine => ADP + Phosphate + H+ + GAR | cytosol_0 | 6.3.4.13 | fig|591020.3.peg.4765 | -
ATP GDP phosphotransferase | ATP + GDP <=> ADP + GTP | cytosol_0 | 2.7.4.6 | fig|591020.3.peg.3059 | -
Adenosine 5'-monophosphate phosphohydrolase | H2O + AMP => Phosphate + Adenosine | cytosol_0 | 3.1.3.5 | (fig|591020.3.peg.5405) or (fig|591020.3.peg.495) | -
ATP:adenosine 5'-phosphotransferase | ATP + Adenosine <=> ADP + AMP + H+ | cytosol_0 | 2.7.1.20, 2.7.1.74 | fig|591020.3.peg.113 | -
Adenosine aminohydrolase | H2O + H+ + Adenosine => NH3 + Inosine | cytosol_0 | 3.5.4.4 | fig|591020.3.peg.1991 | -
P1 P4 bis5 adenosyl tetraphosphate nucleotidebisphosphohydrolase | H2O + AppppA => 2 ADP | cytosol_0 | 3.6.1.41 | fig|591020.3.peg.55 | -
ATP:(d)GMP phosphotransferase | ATP + H+ + dGMP <=> ADP + dGDP | cytosol_0 | 2.7.4.12, 2.7.4.8 | (fig|591020.3.peg.4315) or (fig|591020.3.peg.4315) | -
1 5 Phosphoribosyl 5 amino 4 carboxyimidazole L aspartate ligase ADP forming | ATP + L-Aspartate + 5'-Phosphoribosyl-4-carboxy-5-aminoimidazole => ADP + Phosphate + H+ + SAICAR | cytosol_0 | 6.3.2.6 | (fig|591020.3.peg.3008) or (fig|591020.3.peg.3036) | -
ATP IDP phosphotransferase | ATP + IDP <=> ADP + ITP | cytosol_0 | 2.7.4.6 | fig|591020.3.peg.3059 | -
ADPribose ribophosphohydrolase | H2O + ADPribose => AMP + 2 H+ + ribose-5-phosphate | cytosol_0 | 3.6.1.-, 3.6.1.13, 3.6.1.21 | fig|591020.3.peg.3630 | -
2 Deoxyadenosine 5 diphosphate oxidized thioredoxin 2 oxidoreductase | ADP + trdrd => H2O + dADP + trdox | cytosol_0 | 1.17.4.1 | (fig|591020.3.peg.2778) or ((fig|591020.3.peg.3213) and (fig|591020.3.peg.3212) and (fig|591020.3.peg.3214)) or (fig|591020.3.peg.2777) | -
ATP dAMP phosphotransferase | ATP + H+ + dAMP <=> ADP + dADP | cytosol_0 | 2.7.4.11, 2.7.4.3 | fig|591020.3.peg.489 | -
ATP dADP phosphotransferase | ATP + dADP <=> ADP + dATP | cytosol_0 | 2.7.4.6 | fig|591020.3.peg.3059 | -
ATP:sulfate adenylyltransferase | ATP + Sulfate <=> PPi + APS | cytosol_0 | 2.7.7.4 | (fig|591020.3.peg.3295) or (fig|591020.3.peg.3294) | -
ATP:adenylylsulfate 3'-phosphotransferase | ATP + APS <=> ADP + 3-phosphoadenylylsulfate + H+ | cytosol_0 | 2.7.1.25 | fig|591020.3.peg.3293 | -
ATP GTP 3 diphosphotransferase | ATP + GTP <=> AMP + 2 H+ + Guanosine 5'-triphosphate,3'-diphosphate | cytosol_0 | 2.7.6.5 | (fig|591020.3.peg.3320) or (fig|591020.3.peg.4317) | -
Guanosine 3'-diphosphate 5'-triphosphate 5'-phosphohydrolase | H2O + Guanosine 5'-triphosphate,3'-diphosphate => Phosphate + H+ + Guanosine 3',5'-bis(diphosphate) | cytosol_0 | 3.6.1.11, 3.6.1.40 | fig|591020.3.peg.4502 | -
guanosine 3 5 bisdiphosphate 3 diphosphohydrolase | H2O + Guanosine 3',5'-bis(diphosphate) => PPi + GDP | cytosol_0 | 3.1.7.2 | fig|591020.3.peg.4317 | -
ATP diphosphate lyase cyclizing 3 5 cyclic AMP forming | ATP => PPi + H+ + cAMP | cytosol_0 | 4.6.1.1 | ((fig|591020.3.peg.4532) or (fig|591020.3.peg.3654)) or ((fig|591020.3.peg.4532) or (fig|591020.3.peg.3654)) | -
Adenosine 3',5'-phosphate 5'-nucleotidohydrolase | H2O + cAMP <=> AMP + H+ | cytosol_0 | 3.1.4.17, 3.1.4.53 | fig|591020.3.peg.3628 | -
2',3'-Cyclic AMP 3'-nucleotidohydrolase | H2O + 2',3'-Cyclic AMP => H+ + 3'-AMP | cytosol_0 | 3.1.4.16 | fig|591020.3.peg.5012 | -
2',3'-Cyclic GMP 3'-nucleotidohydrolase | H2O + 2',3'-Cyclic GMP => H+ + Gp | cytosol_0 | 3.1.4.16 | fig|591020.3.peg.5012 | -
2'-Deoxyadenosine 5'-monophosphate phosphohydrolase | H2O + dAMP => Phosphate + Deoxyadenosine | cytosol_0 | 3.1.3.5 | (fig|591020.3.peg.495) or (fig|591020.3.peg.5405) | -
Deoxyadenosine aminohydrolase | H2O + H+ + Deoxyadenosine => NH3 + Deoxyinosine | cytosol_0 | 3.5.4.4 | fig|591020.3.peg.1991 | -
2 Deoxyguanosine 5 diphosphate oxidized thioredoxin 2 oxidoreductase | GDP + trdrd => H2O + dGDP + trdox | cytosol_0 | 1.17.4.1 | (fig|591020.3.peg.2778) or ((fig|591020.3.peg.3214) and (fig|591020.3.peg.3212) and (fig|591020.3.peg.3213)) or (fig|591020.3.peg.2777) | -
ATP:carbamate phosphotransferase | ATP + CO2 + NH3 <=> ADP + 2 H+ + Carbamoylphosphate | cytosol_0 | 2.7.2.2 | fig|591020.3.peg.527 | -
5-Hydroxyisourate amidohydrolase | H2O + 5-Hydroxyisourate => H+ + 5-Hydroxy-2-oxo-4-ureido-2,5-dihydro-1H-imidazole-5-carboxylate | cytosol_0 | 3.5.2.17 | fig|591020.3.peg.1308 | -
rxn04457 | 5-Hydroxy-2-oxo-4-ureido-2,5-dihydro-1H-imidazole-5-carboxylate => CO2 + (R)-Allantoin | cytosol_0 | - | unknown gene | -
allantoate amidinohydrolase (decarboxylating) | H2O + 2 H+ + Allantoate => CO2 + NH3 + Ureidoglycine | cytosol_0 | 3.5.3.9 | fig|591020.3.peg.525 | -
Ureidoglycine aminohydrolase | H2O + Ureidoglycine <=> NH3 + Ureidoglycolate | cytosol_0 | 3.5.3.-, 3.5.3.26 | fig|591020.3.peg.525 | -
2 Deoxyadenosine 5 triphosphate oxydized thioredoxin 2 oxidoreductase | ATP + trdrd => H2O + dATP + trdox | cytosol_0 | 1.17.4.2 | fig|591020.3.peg.4986 | -